Propanoate metabolism in Corynebacterium glucuronolyticum ATCC 51867
Subsystem of AGORA 1.03 Corynebacterium glucuronolyticum ATCC 51867, a genome-scale metabolic model of Corynebacterium glucuronolyticum ATCC 51867. It holds 11 reactions and 15 genes.

1. 2-Hydroxybutyrate:NAD+ Oxidoreductase, EC 1.1.1.27
   2-Hydroxybutyrate + NAD+ <=> 2-Oxobutanoate + H+ + NADH  (cytosol)
   Genes: g.2213.peg.568 or g.2213.peg.1313

2. 2-Oxobutanoate formate lyase, EC 2.3.1, 2.3.1.54
   2-Oxobutanoate + CoA => Formate + Propanoyl-CoA  (cytosol)
   Genes: g.2213.peg.2002 or g.2213.peg.2344

3. Phosphate acetyltransferase, EC 2.3.1.222, 2.3.1.8
   phosphate + Propanoyl-CoA => CoA + Propanoyl phosphate  (cytosol)
   Genes: g.2213.peg.418

4. Propionate kinase, EC 2.7.2.15
   ADP + Propanoyl phosphate <=> ATP + propionate  (cytosol)
   Genes: g.2213.peg.329

5. S 2 Methyl 3 oxopropanoyl CoA pyruvate carboxyltransferase
   (S)-methylmalonyl-CoA(5-) + pyruvate <=> Oxaloacetate + Propanoyl-CoA  (cytosol)
   Genes: g.2213.peg.480

6. Malonyl CoA pyruvate carboxytransferase
   Malonyl-CoA + pyruvate <=> Acetyl-CoA + Oxaloacetate  (cytosol)
   Genes: g.2213.peg.480

7. Acetoacetyl Coenzyme A:Acetate Coa-Transferase, EC 6.2.1.16
   acetoacetate + ATP + CoA => Acetoacetyl-CoA + AMP + Diphosphate  (cytosol)
   Genes: (g.2213.peg.2015 or g.2213.peg.672 or g.2213.peg.1697 or g.2213.peg.1606) and unknown gene

8. 2-Methylisocitrate Dehydratase, EC 4.2.1.99
   (Z)-but-2-ene-1,2,3-tricarboxylate + H2O <=> (2S,3R)-3-hydroxybutane-1,2,3-tricarboxylate  (cytosol)
   Genes: g.2213.peg.2179

9. Methylmalonyl-CoA mutase
   Succinyl-CoA <=> (R)-methylmalonyl-CoA(5-)  (cytosol)
   Genes: g.2213.peg.2054

10. methylmalonyl-CoA epimerase, EC 5.1.99.1
   (R)-methylmalonyl-CoA(5-) <=> (S)-methylmalonyl-CoA(5-)  (cytosol)
   Genes: g.2213.peg.1629

11. 3-Oxopropanoate:NADP+ oxidoreductase (decarboxylating, CoA-acetylating)
   CoA + 3-oxopropanoate + NADP+ <=> H+ + Malonyl-CoA + NADPH  (cytosol)
   Genes: g.2213.peg.693